Pseudomonas_aeruginosa_T6313_SEED_model (liaochen1988/Source_code_for_Pseudomonas_Metabolomics_Paper): Polycyclic aromatic hydrocarbon degradation
Organism: Pseudomonas aeruginosa
3 reactions and 2 genes.
The model file names no subsystems; reactions are grouped by the subsystem or pathway that their identifiers have in BiGG, VMH, KEGG or MetaCyc, so a group may be only a fragment of its pathway.

1. rxn03921 (rxn03921_c0), EC 1.2.1.-
   H2O + NAD + 1-Hydroxy-2-naphthaldehyde <=> NADH + 2 H+ + 1-Hydroxy-2-naphthoate  (cytosol_0)
   Genes: fig|287.6629.peg.2023

2. benzene 1 4 dicarboxylate NADH oxygen oxidoreductase 1 2 hydroxylating (rxn03490_c0), EC 1.14.12.15
   NADH + O2 + H+ + Terephthalate <=> NAD + Terephthalate-1,2-cis-dihydrodiol  (cytosol_0)
   Genes: fig|287.6629.peg.2742

3. 2 formylbenzoate NAD oxidoreductase (rxn03915_c0), EC 1.2.1.78
   H2O + NAD + o-Formylbenzoic acid <=> NADH + 2 H+ + Phthalate  (cytosol_0)
   Genes: fig|287.6629.peg.2023